bin49.mdl (vicru93/Community-scale-metabolic-modelling-in-AD): Riboflavin metabolism
Organism: an organism or community that the file does not name
9 reactions and 7 genes.
The model file names no subsystems; reactions are grouped by the subsystem or pathway that their identifiers have in BiGG, VMH, KEGG or MetaCyc, so a group may be only a fragment of its pathway.

1. D-ribulose 5-phosphate formate-lyase (L-3,4-dihydroxybutan-2-one 4-phosphate-forming), EC 4.1.99.12
   D-Ribulose5-phosphate → Formate + H+ + 3-4-dihydroxy-2-butanone4-phosphate  (cytosol)
   Genes: bin49.fa_assembly.RAST.CDS.12

2. 5-amino-6-(D-ribitylamino)uracil butanedionetransferase, EC 2.5.1.78
   4--1-D-Ribitylamino-5-aminouracil + 3-4-dihydroxy-2-butanone4-phosphate → 2 H2O + Phosphate + H+ + 6-7-Dimethyl-8--1-D-ribityllumazine  (cytosol)
   Genes: bin49.fa_assembly.RAST.CDS.831_mRNA and bin49.fa_assembly.RAST.CDS.831

3. 6,7-Dimethyl-8-(1-D-ribityl)lumazine:6,7-dimethyl-8-(1-D-ribityl)lumazine 2,3-butanediyltransferase, EC 2.5.1.9
   H+ + 2 6-7-Dimethyl-8--1-D-ribityllumazine → Riboflavin + 4--1-D-Ribitylamino-5-aminouracil  (cytosol)
   Genes: bin49.fa_assembly.RAST.CDS.317_mRNA and bin49.fa_assembly.RAST.CDS.317

4. ATP:riboflavin 5'-phosphotransferase, EC 2.7.1.26
   ATP + Riboflavin ⇌ ADP + FMN + H+  (cytosol)
   Genes: bin49.fa_assembly.RAST.CDS.2312

5. ATP:FMN adenylyltransferase, EC 2.7.7.2
   ATP + FMN → PPi + FAD  (cytosol)
   Genes: bin49.fa_assembly.RAST.CDS.2312

6. GTP 7,8-8,9-dihydrolase (diphosphate-forming), EC 3.5.4.25
   3 H2O + GTP → PPi + Formate + 3 H+ + 2,5-Diamino-6-(5'-phosphoribosylamino)-4-pyrimidineone  (cytosol)
   Genes: bin49.fa_assembly.RAST.CDS.12

7. 2,5-Diamino-6-hydroxy-4-(5-phosphoribosylamino)-pyrimidine 2-aminohydrolase, EC 3.5.4.26
   H2O + H+ + 2,5-Diamino-6-(5'-phosphoribosylamino)-4-pyrimidineone → NH3 + 5-Amino-6--5-phosphoribosylaminouracil  (cytosol)
   Genes: bin49.fa_assembly.RAST.CDS.2273

8. 5-amino-6-(5-phosphoribitylamino)uracil:NADP+ 1'-oxidoreductase, EC 1.1.1.193
   NADP + 5-Amino-6--5-phosphoribitylaminouracil ⇌ NADPH + H+ + 5-Amino-6--5-phosphoribosylaminouracil  (cytosol)
   Genes: bin49.fa_assembly.RAST.CDS.2273

9. 2,5-diamino-6-ribitylamino-4(3H)-pyrimidinone 5'-phosphate deaminase, EC 3.5.4.-
   H2O + H+ + 2,5-diamino-6-ribitylamino-4(3H)-pyrimidinone 5'-phosphate → NH3 + 5-Amino-6--5-phosphoribitylaminouracil  (cytosol)
   Genes: bin49.fa_assembly.RAST.CDS.2273